One subsystem of Bacillus_sp._bc15_proteins_newids (pranjan77/syncom_tests), a genome-scale metabolic model of Bacillus sp. bc15: 8 reactions and 6 genes.
The model file names no subsystems; reactions are grouped by the subsystem or pathway that their identifiers have in BiGG, VMH, KEGG or MetaCyc, so a group may be only a fragment of its pathway.

reaction | equation | compartment | EC | gene rule | PMID
Dihydroxy-acid dehydratase (2,3-dihydroxy-3-methylbutanoate) | (R)-2,3-Dihydroxy-3-methylbutanoate => 3-Methyl-2-oxobutanoate + H2O | cytosol | 4.2.1.9 | Bacillus_sp__bc15_BUA87_RS00655 | -
Valine transaminase | 2-Oxoglutarate + L-Valine <=> 3-Methyl-2-oxobutanoate + L-Glutamate | cytosol | 2.6.1.42, 2.6.1.6 | Bacillus_sp__bc15_BUA87_RS00635 or Bacillus_sp__bc15_BUA87_RS03990 | -
Isoleucine transaminase | 2-Oxoglutarate + L-Isoleucine <=> (S)-3-Methyl-2-oxopentanoate + L-Glutamate | cytosol | 2.6.1.42 | Bacillus_sp__bc15_BUA87_RS00635 | -
Valine dehydrogenase | H2O + L-Isoleucine + NAD+ <=> (S)-3-Methyl-2-oxopentanoate + H+ + NADH + Ammonium | cytosol | - | - | -
Leucine transaminase (irreversible) | 4-Methyl-2-oxopentanoate + L-Glutamate => 2-Oxoglutarate + L-Leucine | cytosol | 2.6.1.42, 2.6.1.6, 2.6.1.67 | - | -
L leucine dehydrogenase | H2O + L-Leucine + NAD+ <=> 4-Methyl-2-oxopentanoate + H+ + NADH + Ammonium | cytosol | 1.4.1.9 | Bacillus_sp__bc15_BUA87_RS16630 | -
Ketol-acid reductoisomerase (2,3-dihydroxy-3-methylbutanoate) | (R)-2,3-Dihydroxy-3-methylbutanoate + NADP+ <=> (S)-2-Acetolactate + H+ + NADPH | cytosol | 1.1.1.383, 1.1.1.86 | Bacillus_sp__bc15_BUA87_RS00650 or Bacillus_sp__bc15_BUA87_RS10580 | -
Ketol-acid reductoisomerase (2-Acetolactate) | (S)-2-Aceto-2-hydroxybutanoate + H+ + NADPH <=> (R)-2,3-Dihydroxy-3-methylpentanoate + NADP+ | cytosol | 1.1.1.86 | Bacillus_sp__bc15_BUA87_RS00650 or Bacillus_sp__bc15_BUA87_RS10580 | -

Genes: Bacillus_sp__bc15_BUA87_RS00655, Bacillus_sp__bc15_BUA87_RS00635, Bacillus_sp__bc15_BUA87_RS00650, Bacillus_sp__bc15_BUA87_RS10580, Bacillus_sp__bc15_BUA87_RS16630, Bacillus_sp__bc15_BUA87_RS03990

Subsystem: Valine, leucine, and isoleucine metabolism